AGORA2 Bacteroides salyersiae WAL 10018: CoA synthesis
Organism: Bacteroides salyersiae WAL 10018
12 reactions and 13 genes.

1. acyl-carrier protein synthase (ACPS1), EC 2.7.8.7
   apoprotein + CoA -> acyl carrier protein + H+ + adenosine 3,5-bismonophosphate(4-)  (cytosol)
   Genes: g.29562.CDS.3828
   MetaNetX MNXR81542

2. ATP:Pantothenate 4-Phosphotransferase (r0578), EC 2.7.1.33
   ATP + pantetheine <-> ADP + H+ + Pantetheine 4-phosphate  (cytosol)
   Genes: 1121101.3.746_9.peg
   MetaNetX MNXR5843

3. Phosphopantetheine Adenylyltransferase (Ec 2.7.7.3) (PTPAT)
   ATP + H+ + Pantetheine 4-phosphate -> Dephospho-CoA + Diphosphate  (cytosol)
   Genes: 1121101.3.1785_16.peg or 1121101.3.1831_16.peg or 1121101.3.2013_15.peg
   MetaNetX MNXR4514

4. Dephospho Coenzyme A Kinase (DPCOAK), EC 2.7.1.24
   ATP + Dephospho-CoA -> ADP + CoA + H+  (cytosol)
   Genes: 1121101.3.547_12.peg
   Rhea 18248; KEGG R00130; MetaNetX MNXR97762

5. 2 dehydropantoate formaldehyde lyase 3 methyl 2 oxobutanoate forming (2DHPL)
   2-Dehydropantoate <-> 3-methyl-2-oxobutanoate + formaldehyde  (cytosol)
   Genes: g.29562.CDS.117 or g.29562.CDS.3933
   MetaNetX MNXR7147

6. 3-methyl-2-oxobutanoate hydroxymethyltransferase (MOHMT), EC 2.1.2.11
   3-methyl-2-oxobutanoate + H2O + 5,10-Methylenetetrahydrofolate -> 2-Dehydropantoate + 5,6,7,8-Tetrahydrofolate  (cytosol)
   Genes: 1121101.3.3746.peg
   MetaNetX MNXR3626

7. 2-dehydropantoate 2-reductase (DPR), EC 1.1.1.169
   2-Dehydropantoate + H+ + NADPH -> NADP+ + (R)-Pantoate  (cytosol)
   Genes: 1121101.3.1986.peg

8. pantothenate synthase (PANTS), EC 6.3.2.1
   beta-alanine + ATP + (R)-Pantoate -> AMP + H+ + (R)-Pantothenate + Diphosphate  (cytosol)
   Genes: 1121101.3.849.peg
   MetaNetX MNXR4088

9. Pantothenate Kinase (PNTK), EC 2.7.1.33
   ATP + (R)-Pantothenate -> D-4-Phosphopantothenate + ADP + H+  (cytosol)
   Genes: 1121101.3.746_9.peg
   Rhea 16376; KEGG R03018; MetaNetX MNXR103050

10. Phosphopantothenate-Cysteine Ligase (PPNCL3), EC 6.3.2.-, 6.3.2.5
   D-4-Phosphopantothenate + ATP + L-cysteine -> N-((R)-4-Phosphopantothenoyl)-L-cysteine + AMP + H+ + Diphosphate  (cytosol)
   Genes: 1121101.3.peg.3030
   Rhea 25159; KEGG R04230; MetaNetX MNXR103120

11. Phosphopantothenoylcysteine Decarboxylase (PPCDC), EC 4.1.1.36
   N-((R)-4-Phosphopantothenoyl)-L-cysteine + H+ -> CO2 + Pantetheine 4-phosphate  (cytosol)
   Genes: 1121101.3.3030.peg
   Rhea 16796; KEGG R03269; MetaNetX MNXR103098

12. (R)-4-Phosphopantothenate:L-Cysteine Ligase Ec:6.3.2.5 (r0671)
   D-4-Phosphopantothenate + CTP + L-cysteine -> N-((R)-4-Phosphopantothenoyl)-L-cysteine + CMP + H+ + Diphosphate  (cytosol)
   Genes: 1121101.3.3030.peg
   MetaNetX MNXR4400